Selenocompound metabolism in Mycoplasma hyorhinis (strain HUB-1)
Subsystem of Path2Models BMID000000141002, a genome-scale metabolic model of Mycoplasma hyorhinis (strain HUB-1). It holds 5 reactions and 3 genes.
The model assigns no subsystems; reactions are grouped by the KEGG pathway of their KEGG reaction, so a group may be only a fragment of its pathway. Arrows are two-way because the pipeline did not curate directions.

1. Hydrogen selenide:NADP+ oxidoreductase, EC 1.8.1.2, 1.8.1.9
   2 H(+) + 3 H2O + 3 NADP(+) + hydrogen selenide <=> 5 H(+) + selenous acid + 3 NADPH  (intracellular)
   Genes: MHR_0441

2. Selenomethionine:tRNAMet ligase (AMP-forming), EC 6.1.1.10
   diphosphate(3-) + AMP + Sem-tRNA(Met) <=> L-selenomethionine + ATP + tRNA(Met)  (intracellular)
   Genes: MHR_0334

3. L-selenocysteine selenide-lyase (L-alanine-forming), EC 4.4.1.16
   H(+) + L-alanine zwitterion + an oxidized electron acceptor + hydrogen selenide <=> AH2 + L-selenocysteine zwitterion  (intracellular)
   Genes: MHR_0305

4. Se-methyl-L-selenocysteine methaneselenol-lyase (deaminating; pyruvate-forming), EC 4.4.1.16
   H2O + Se-methyl-L-selenocysteine zwitterion <=> NH4(+) + pyruvate + methylselenol  (intracellular)
   Genes: MHR_0305

5. methaneselenol:NADP+ oxidoreductase, EC 1.8.1.9
   2 H2O + 2 NADP(+) + methylselenol <=> 2 H(+) + Methylselenic acid + 2 NADPH  (intracellular)
   Genes: MHR_0441

Genes: MHR_0441, MHR_0334, MHR_0305